RXN0569 (YiannisVasilas/Project): Oxidative Phosphorylation
Organism: an organism or community that the file does not name
7 reactions and 48 genes.
The model file names no subsystems; reactions are grouped by the subsystem or pathway that their identifiers have in BiGG, VMH, KEGG or MetaCyc, so a group may be only a fragment of its pathway.

- Ubiquinone + Succinate ⇌ Fumarate + Ubiquinol in the cytosol. succinate dehydrogenase, encoded by 68_38 or 112_9 or 112_12 or 112_57 or 68_35.
- 2 H [periplasm] + NADH [cytosol] + NADP [cytosol] → 2 H [cytosol] + NAD [cytosol] + NADPH [cytosol]. NAD(P) transhydrogenase subunit alpha (EC 1.6.1.1), encoded by 73_119 or 66_18 or 66_17.
- 5 H [cytosol] + NADH [cytosol] + Ubiquinone [cytosol] ⇌ 4 H [periplasm] + NAD [cytosol] + Ubiquinol [cytosol]. putative NADH dehydrogenase I and II (EC 1.6.5.3), encoded by 111_209 or 111_208 or 111_206 or 111_212 or 111_201 or 111_200 or 111_211 or 111_203 or 131_80 or 46_1 or 131_76 or 46_2 or 111_210 or 131_79 or 131_77 or 105_27 or 105_26.
- 2 H [cytosol] + 0.5 Oxygen [cytosol] + Ubiquinol [cytosol] → H2O [cytosol] + 2 H [periplasm] + Ubiquinone [cytosol]. Qox quinol, encoded by 86_9 or 73_92 or 81_47 or 110_36 or 81_48 or 129_80 or 46_12 or 46_13 or 71_5 or 86_5.
- ADP [cytosol] + 4 H [periplasm] + Orthophosphate [cytosol] ⇌ ATP [cytosol] + H2O [cytosol] + 3 H [cytosol]. F0F1 ATP synthase subunit epsilon (EC 3.6.3.14), encoded by 126_54 or 139_20 or 133_19 or 107_80 or 131_29 or 79_18 or 65_37 or 133_21 or 78_1 or 139_27 or 139_22.
- FADH2 + Ubiquinone ⇌ FAD + Ubiquinol in the cytosol. electron transfer flavoprotein-ubiquinone oxidoreductase, encoded by 129_23.
- H + NADPH + Ubiquinone → NADP + Ubiquinol in the cytosol. NAD(P)H -dependent quinone oxidoreductase, encoded by 120_20.

Genes: 68_38, 112_9, 112_12, 112_57, 68_35, 73_119, 66_18, 66_17, 111_209, 111_208, 111_206, 111_212, 111_201, 111_200, 111_211, 111_203, 131_80, 46_1, 131_76, 46_2, 111_210, 131_79, 131_77, 105_27, 105_26, 86_9, 73_92, 81_47, 110_36, 81_48, 129_80, 46_12, 46_13, 71_5, 86_5, 126_54, 139_20, 133_19, 107_80, 131_29, 79_18, 65_37, 133_21, 78_1, 139_27, 139_22, 129_23, 120_20